N-GLYCAN METABOLISM in an organism or community that the file does not name (part 2 of 2)
Subsystem of iCHO3K_cho_generic (LewisLabUCSD/iCHO3K), a genome-scale metabolic model of an organism or community that the file does not name. It holds 185 reactions and 100 genes.

98. G14N1g
   2 udpgalactose + ((n-acetyl-d-glucosaminyl)2-(alpha-d-mannosyl)2-beta-d-mannosyl-diacetylchitobiosyl)-l-asparagine (protein) => 2 proton + 2 udp c9h11n2o12p2 + de-fuc form of pa6  (Golgi apparatus)
   Genes: 100689347 or 100689430 or 100689434 or 100689346 or 100689435 or 100689438

99. S23TN2g
   2 cmp-n-acetylneuraminate + de-fuc form of pa6 => 2 proton + 2 cmp c9h12n3o8p + de-fuc form of pa6  (Golgi apparatus)
   Genes: 100689187 or 100689440 or 100767717 or 113830645 or 100754088

100. beta-galactoside alpha-2,6-sialyltransferase
   cmp-n-acetylneuraminate + de-fuc form of pa6 => cmp c9h12n3o8p + sl2n2m2masn  (Golgi apparatus)
   Genes: 100689389 or 100763756

101. alpha-1,3-mannosyl-glycoprotein 4-beta-N-acetylglucosaminyltransferase
   udp-n-acetyl-d-glucosamine + ((n-acetyl-d-glucosaminyl)2-(alpha-d-mannosyl)2-beta-d-mannosyl-diacetylchitobiosyl)-l-asparagine (protein) => proton + udp c9h11n2o12p2 + ((n-acetyl-d-glucosaminyl)3-(alpha-d-mannosyl)2-beta-d-mannosyl-diacetylchitobiosyl)-l-asparagine (protein)  (Golgi apparatus)
   Genes: 100766200 or 100768637 or 100774333

102. F6T4g
   gdp-l-fucose + ((n-acetyl-d-glucosaminyl)3-(alpha-d-mannosyl)2-beta-d-mannosyl-diacetylchitobiosyl)-l-asparagine (protein) => proton + gdp c10h12n5o11p2 + fn3m2masn  (Golgi apparatus)
   Genes: 100751648

103. G14N2g
   3 udpgalactose + ((n-acetyl-d-glucosaminyl)3-(alpha-d-mannosyl)2-beta-d-mannosyl-diacetylchitobiosyl)-l-asparagine (protein) => 3 proton + 3 udp c9h11n2o12p2 + l3n3m2masn  (Golgi apparatus)
   Genes: 100689347 or 100689430 or 100689434 or 100689346 or 100689435 or 100689438

104. M13N14N3T1g
   udp-n-acetyl-d-glucosamine + l3n3m2masn => proton + udp c9h11n2o12p2 + nl3n3m2masn  (Golgi apparatus)
   Genes: 100773213 or 100769077 or 100768656 or 100760456 or 100766691

105. G14N7g
   udpgalactose + nl3n3m2masn => proton + udp c9h11n2o12p2 + lnl3n3m2masn  (Golgi apparatus)
   Genes: 100689347 or 100689430 or 100689434 or 100689346 or 100689435 or 100689438

106. S23TN8g
   3 cmp-n-acetylneuraminate + lnl3n3m2masn => 3 proton + 3 cmp c9h12n3o8p + s3lnl3n3m2masn  (Golgi apparatus)
   Genes: 100689187 or 100689440 or 100767717 or 113830645 or 100754088

107. S23TN3g
   3 cmp-n-acetylneuraminate + l3n3m2masn => 3 proton + 3 cmp c9h12n3o8p + s3l3n3m2masn  (Golgi apparatus)
   Genes: 100689187 or 100689440 or 100767717 or 113830645 or 100754088

108. alpha-1,6-mannosyl-glycoprotein 6-beta-N-acetylglucosaminyltransferase
   udp-n-acetyl-d-glucosamine + ((n-acetyl-d-glucosaminyl)3-(alpha-d-mannosyl)2-beta-d-mannosyl-diacetylchitobiosyl)-l-asparagine (protein) => proton + udp c9h11n2o12p2 + ((n-acetyl-d-glucosaminyl)4-(alpha-d-mannosyl)2-beta-d-mannosyl-diacetylchitobiosyl)-l-asparagine (protein)  (Golgi apparatus)
   Genes: 100760162 or 100771275

109. F6T5g
   gdp-l-fucose + ((n-acetyl-d-glucosaminyl)4-(alpha-d-mannosyl)2-beta-d-mannosyl-diacetylchitobiosyl)-l-asparagine (protein) => proton + gdp c10h12n5o11p2 + fn4m2masn  (Golgi apparatus)
   Genes: 100751648

110. G14N8g
   4 udpgalactose + ((n-acetyl-d-glucosaminyl)4-(alpha-d-mannosyl)2-beta-d-mannosyl-diacetylchitobiosyl)-l-asparagine (protein) => 4 proton + 4 udp c9h11n2o12p2 + l4n4m2masn  (Golgi apparatus)
   Genes: 100689347 or 100689430 or 100689434 or 100689346 or 100689435 or 100689438

111. M13N14N3T3g
   udp-n-acetyl-d-glucosamine + l4n4m2masn => proton + udp c9h11n2o12p2 + nbl4n4m2masn  (Golgi apparatus)
   Genes: 100773213 or 100769077 or 100768656 or 100760456 or 100766691

112. G14N15g
   udpgalactose + nbl4n4m2masn => proton + udp c9h11n2o12p2 + lnbl4n4m2masn  (Golgi apparatus)
   Genes: 100689347 or 100689430 or 100689434 or 100689346 or 100689435 or 100689438

113. S23TN16g
   4 cmp-n-acetylneuraminate + lnbl4n4m2masn => 4 proton + 4 cmp c9h12n3o8p + s4lnbl4n4m2masn  (Golgi apparatus)
   Genes: 100689187 or 100689440 or 100767717 or 113830645 or 100754088

114. M1613N1614N3T1g
   2 udp-n-acetyl-d-glucosamine + l4n4m2masn => 2 proton + 2 udp c9h11n2o12p2 + n2bdl4n4m2masn  (Golgi apparatus)
   Genes: 100773213 or 100769077 or 100768656 or 100760456 or 100766691

115. G14N19g
   2 udpgalactose + n2bdl4n4m2masn => 2 proton + 2 udp c9h11n2o12p2 + l2n2bdl4n4m2masn  (Golgi apparatus)
   Genes: 100689347 or 100689430 or 100689434 or 100689346 or 100689435 or 100689438

116. S23TN20g
   4 cmp-n-acetylneuraminate + l2n2bdl4n4m2masn => 4 proton + 4 cmp c9h12n3o8p + s4l2n2bdl4n4m2masn  (Golgi apparatus)
   Genes: 100689187 or 100689440 or 100767717 or 113830645 or 100754088

117. M1613N3xN3T1g
   3 udp-n-acetyl-d-glucosamine + l4n4m2masn => 3 proton + 3 udp c9h11n2o12p2 + n3l4n4m2masn  (Golgi apparatus)
   Genes: 100773213 or 100769077 or 100768656 or 100760456 or 100766691

118. G14N21g
   3 udpgalactose + n3l4n4m2masn => 3 proton + 3 udp c9h11n2o12p2 + l3n3l4n4m2masn  (Golgi apparatus)
   Genes: 100689347 or 100689430 or 100689434 or 100689346 or 100689435 or 100689438

119. S23TN22g
   4 cmp-n-acetylneuraminate + l3n3l4n4m2masn => 4 proton + 4 cmp c9h12n3o8p + s4l3n3l4n4m2masn  (Golgi apparatus)
   Genes: 100689187 or 100689440 or 100767717 or 113830645 or 100754088

120. M16N1216N3T1g
   2 udp-n-acetyl-d-glucosamine + l4n4m2masn => 2 proton + 2 udp c9h11n2o12p2 + n2cdl4n4m2masn  (Golgi apparatus)
   Genes: 100773213 or 100769077 or 100768656 or 100760456 or 100766691

121. G14N17g
   2 udpgalactose + n2cdl4n4m2masn => 2 proton + 2 udp c9h11n2o12p2 + l2n2cdl4n4m2masn  (Golgi apparatus)
   Genes: 100689347 or 100689430 or 100689434 or 100689346 or 100689435 or 100689438

122. S23TN18g
   4 cmp-n-acetylneuraminate + l2n2cdl4n4m2masn => 4 proton + 4 cmp c9h12n3o8p + s4l2n2cdl4n4m2masn  (Golgi apparatus)
   Genes: 100689187 or 100689440 or 100767717 or 113830645 or 100754088

123. M16N12N3T1g
   udp-n-acetyl-d-glucosamine + l4n4m2masn => proton + udp c9h11n2o12p2 + ncl4n4m2masn  (Golgi apparatus)
   Genes: 100773213 or 100769077 or 100768656 or 100760456 or 100766691

124. G14N13g
   udpgalactose + ncl4n4m2masn => proton + udp c9h11n2o12p2 + lncl4n4m2masn  (Golgi apparatus)
   Genes: 100689347 or 100689430 or 100689434 or 100689346 or 100689435 or 100689438

125. S23TN14g
   4 cmp-n-acetylneuraminate + lncl4n4m2masn => 4 proton + 4 cmp c9h12n3o8p + s4lncl4n4m2masn  (Golgi apparatus)
   Genes: 100689187 or 100689440 or 100767717 or 113830645 or 100754088

126. M16N16N3T1g
   udp-n-acetyl-d-glucosamine + l4n4m2masn => proton + udp c9h11n2o12p2 + ndl4n4m2masn  (Golgi apparatus)
   Genes: 100773213 or 100769077 or 100768656 or 100760456 or 100766691

127. G14N11g
   udpgalactose + ndl4n4m2masn => proton + udp c9h11n2o12p2 + lndl4n4m2masn  (Golgi apparatus)
   Genes: 100689347 or 100689430 or 100689434 or 100689346 or 100689435 or 100689438

128. S23TN12g
   4 cmp-n-acetylneuraminate + lndl4n4m2masn => 4 proton + 4 cmp c9h12n3o8p + s4lndl4n4m2masn  (Golgi apparatus)
   Genes: 100689187 or 100689440 or 100767717 or 113830645 or 100754088

129. S23TN9g
   4 cmp-n-acetylneuraminate + l4n4m2masn => 4 proton + 4 cmp c9h12n3o8p + s4l4n4m2masn  (Golgi apparatus)
   Genes: 100689187 or 100689440 or 100767717 or 113830645 or 100754088

130. alpha-1,6-mannosyl-glycoprotein 4-beta-N-acetylglucosaminyltransferase
   udp-n-acetyl-d-glucosamine + ((n-acetyl-d-glucosaminyl)4-(alpha-d-mannosyl)2-beta-d-mannosyl-diacetylchitobiosyl)-l-asparagine (protein) => proton + udp c9h11n2o12p2 + ((n-acetyl-d-glucosaminyl)5-(alpha-d-mannosyl)2-beta-d-mannosyl-diacetylchitobiosyl)-l-asparagine (protein)  (Golgi apparatus)
   Genes: 100760589

131. HMR 7328
   udp-n-acetyl-d-glucosamine + ((n-acetyl-d-glucosaminyl)5-(alpha-d-mannosyl)2-beta-d-mannosyl-diacetylchitobiosyl)-l-asparagine (protein) => proton + udp c9h11n2o12p2 + (glcnac)6 (man)3 (asn)1  (Golgi apparatus)
   Genes: 100760162

132. Alpha-1, 6-Mannosyl-Glycoprotein 4-Beta-N-Acetylglucosaminyltransferase
   udp-n-acetyl-d-glucosamine + (glcnac)6 (man)3 (asn)1 => proton + udp c9h11n2o12p2 + (glcnac)7 (man)3 (asn)1  (Golgi apparatus)
   Genes: 100760589

133. beta-1,4-mannosyl-glycoprotein 4-beta-N-acetylglucosaminyltransferase
   udp-n-acetyl-d-glucosamine + ((n-acetyl-d-glucosaminyl)2-(alpha-d-mannosyl)2-beta-d-mannosyl-diacetylchitobiosyl)-l-asparagine (protein) => proton + udp c9h11n2o12p2 + n-acetyl-beta-d-glucosaminyl-1,2-alpha-d-mannosyl-1,3-(n-acetyl-beta-d-glucosaminyl-1,2-alpha-d-mannosyl-1,6)-(n-acetyl-beta-d-glucosaminyl-1,4)-beta-d-mannosyl-1,4-n-acetyl-beta-d-glucosaminyl-r  (Golgi apparatus)
   Genes: 100689076

134. M16N6T2g
   udp-n-acetyl-d-glucosamine + ((n-acetyl-d-glucosaminyl)2-(alpha-d-mannosyl)2-beta-d-mannosyl-diacetylchitobiosyl)-l-asparagine (protein) => proton + udp c9h11n2o12p2 + n3rm2masn  (Golgi apparatus)
   Genes: 100760162 or 100771275

135. F6T6g
   gdp-l-fucose + n3rm2masn => proton + gdp c10h12n5o11p2 + fn3rm2masn  (Golgi apparatus)
   Genes: 100751648

136. G14N3g
   3 udpgalactose + n3rm2masn => 3 proton + 3 udp c9h11n2o12p2 + l3n3rm2masn  (Golgi apparatus)
   Genes: 100689347 or 100689430 or 100689434 or 100689346 or 100689435 or 100689438

137. S23TN4g
   3 cmp-n-acetylneuraminate + l3n3rm2masn => 3 proton + 3 cmp c9h12n3o8p + s3l3n3rm2masn  (Golgi apparatus)
   Genes: 100689187 or 100689440 or 100767717 or 113830645 or 100754088

138. M13N4T2g
   udp-n-acetyl-d-glucosamine + n3rm2masn => proton + udp c9h11n2o12p2 + ((n-acetyl-d-glucosaminyl)4-(alpha-d-mannosyl)2-beta-d-mannosyl-diacetylchitobiosyl)-l-asparagine (protein)  (Golgi apparatus)
   Genes: 100768637 or 100766200 or 100774333

139. beta-N-acetylglucosaminylglycopeptide beta-1,4-galactosyltransferase
   udpgalactose + (n-acetyl-d-glucosaminyl-(alpha-d-mannosyl)2-beta-d-mannosyl-diacetylchitobiosyl)-l-asparagine (protein) => proton + udp c9h11n2o12p2 + lnm2masn  (Golgi apparatus)
   Genes: 100689430 or 100689346 or 100689434 or 100689347

140. mannosyl-oligosaccharide 1,2-alpha-mannosidase, Golgi apparatus
   h2o + (alpha-d-mannosyl)7-beta-d-mannosyl-diacetylchitobiosyl-l-asparagine, isoform a (protein) => (alpha-d-mannosyl)6-beta-d-mannosyl-diacetylchitobiosyl-l-asparagine (protein) c + d-mannose  (Golgi apparatus)
   Genes: 100767553 or 100770527 or 100761494

141. mannosyl-oligosaccharide 1,2-alpha-mannosidase, Golgi apparatus
   h2o + (alpha-d-mannosyl)6-beta-d-mannosyl-diacetylchitobiosyl-l-asparagine (protein) c => d-mannose + (alpha-d-mannosyl)5-beta-d-mannosyl-diacetylchitobiosyl-l-asparagine (protein) c  (Golgi apparatus)
   Genes: 100767553 or 100770527 or 100761494

142. mannosyl-oligosaccharide glucosidase, endoplasmic reticulum
   h2o + (alpha-d-glucosyl)3-(alpha-d-mannosyl)8-beta-d-mannosyl-diacetylchitobiosyl-l-asparagine (protein) => d-glucose + (alpha-d-glucosyl)2-(alpha-d-mannosyl)8-beta-d-mannosyl-diacetylchitobiosyl-l-asparagine (protein)  (endoplasmic reticulum)
   Genes: 100689098

143. g2m8masn transport from endoplasmic reticulum to Golgi apparatus
   (alpha-d-glucosyl)2-(alpha-d-mannosyl)8-beta-d-mannosyl-diacetylchitobiosyl-l-asparagine (protein) [endoplasmic reticulum] => (alpha-d-glucosyl)2-(alpha-d-mannosyl)8-beta-d-mannosyl-diacetylchitobiosyl-l-asparagine (protein) [Golgi apparatus]

144. Endomannosidase (glc2man-producing), Golgi apparatus
   h2o + (alpha-d-glucosyl)2-(alpha-d-mannosyl)8-beta-d-mannosyl-diacetylchitobiosyl-l-asparagine (protein) => (alpha-d-mannosyl)7-beta-d-mannosyl-diacetylchitobiosyl-l-asparagine, isoform a (protein) + (2)[glucose-1,3]-mannose oligosaccharide  (Golgi apparatus)
   Genes: 100682532

145. mannosyl-oligosaccharide glucosidase, endoplasmic reticulum
   h2o + (alpha-d-glucosyl)2-(alpha-d-mannosyl)8-beta-d-mannosyl-diacetylchitobiosyl-l-asparagine (protein) => d-glucose + (alpha-d-glucosyl)-(alpha-d-mannosyl)8-beta-d-mannosyl-diacetylchitobiosyl-l-asparagine (protein)  (endoplasmic reticulum)
   Genes: 100752162 and 100753910

146. g1m8masn transport from endoplasmic reticulum to Golgi apparatus
   (alpha-d-glucosyl)-(alpha-d-mannosyl)8-beta-d-mannosyl-diacetylchitobiosyl-l-asparagine (protein) [endoplasmic reticulum] => (alpha-d-glucosyl)-(alpha-d-mannosyl)8-beta-d-mannosyl-diacetylchitobiosyl-l-asparagine (protein) [Golgi apparatus]

147. Endomannosidase (glc1man-producing), Golgi apparatus
   (alpha-d-glucosyl)-(alpha-d-mannosyl)8-beta-d-mannosyl-diacetylchitobiosyl-l-asparagine (protein) + h2o => glucose-1,3-mannose oligosaccharide + (alpha-d-mannosyl)7-beta-d-mannosyl-diacetylchitobiosyl-l-asparagine, isoform a (protein)  (Golgi apparatus)
   Genes: 100682532

148. mannosidase I, endoplasmic reticulum (g1m7masnB-producing)
   h2o + (alpha-d-glucosyl)-(alpha-d-mannosyl)8-beta-d-mannosyl-diacetylchitobiosyl-l-asparagine (protein) => glucosyl-(alpha-d-mannosyl)7-beta-d-mannosyl-diacetylchitobiosyl-l-asparagine, isoform b (protein) + d-mannose  (endoplasmic reticulum)
   Genes: 100756512

149. g1m7masnC endoplasmic reticulum to Golgi transport
   glucosyl-(alpha-d-mannosyl)7-beta-d-mannosyl-diacetylchitobiosyl-l-asparagine, isoform b (protein) [endoplasmic reticulum] => glucosyl-(alpha-d-mannosyl)7-beta-d-mannosyl-diacetylchitobiosyl-l-asparagine, isoform b (protein) [Golgi apparatus]

150. Endomannosidase (m6masnB2-producing), Golgi apparatus
   h2o + glucosyl-(alpha-d-mannosyl)7-beta-d-mannosyl-diacetylchitobiosyl-l-asparagine, isoform b (protein) => glucose-1,3-mannose oligosaccharide + (alpha-d-mannosyl)6-beta-d-mannosyl-diacetylchitobiosyl-l-asparagine (protein) b2  (Golgi apparatus)
   Genes: 100682532

151. mannosyl-oligosaccharide 1,2-alpha-mannosidase, Golgi apparatus
   h2o + (alpha-d-mannosyl)6-beta-d-mannosyl-diacetylchitobiosyl-l-asparagine (protein) b2 => (alpha-d-mannosyl)5-beta-d-mannosyl-diacetylchitobiosyl-l-asparagine (protein) b1 + d-mannose  (Golgi apparatus)
   Genes: 100767553 or 100761494 or 100770527

152. mannosyl-oligosaccharide 1,2-alpha-mannosidase, Golgi apparatus
   h2o + (alpha-d-mannosyl)5-beta-d-mannosyl-diacetylchitobiosyl-l-asparagine (protein) b1 => d-mannose + (alpha-d-mannosyl)4-beta-d-mannosyl-diacetylchitobiosyl-l-asparagine (protein)  (Golgi apparatus)
   Genes: 100767553 or 100770527 or 100761494

153. mannosyl-oligosaccharide 1,2-alpha-mannosidase, Golgi apparatus
   h2o + (alpha-d-mannosyl)6-beta-d-mannosyl-diacetylchitobiosyl-l-asparagine (protein) b2 => d-mannose + (alpha-d-mannosyl)5-beta-d-mannosyl-diacetylchitobiosyl-l-asparagine (protein) b2  (Golgi apparatus)
   Genes: 100770527 or 100761494 or 100767553

154. mannosyl-oligosaccharide 1,2-alpha-mannosidase, Golgi apparatus
   h2o + (alpha-d-mannosyl)5-beta-d-mannosyl-diacetylchitobiosyl-l-asparagine (protein) b2 => d-mannose + (alpha-d-mannosyl)4-beta-d-mannosyl-diacetylchitobiosyl-l-asparagine (protein)  (Golgi apparatus)
   Genes: 100770527 or 100761494 or 100767553

155. mannosidase II, endoplasmic reticulum (g1m6masnB1-producing)
   h2o + glucosyl-(alpha-d-mannosyl)7-beta-d-mannosyl-diacetylchitobiosyl-l-asparagine, isoform b (protein) => glucosyl-(alpha-d-mannosyl)6-beta-d-mannosyl-diacetylchitobiosyl-l-asparagine (protein) + d-mannose  (endoplasmic reticulum)

156. g1m6masnB1 endoplasmic reticulum to Golgi transport
   glucosyl-(alpha-d-mannosyl)6-beta-d-mannosyl-diacetylchitobiosyl-l-asparagine (protein) [endoplasmic reticulum] => glucosyl-(alpha-d-mannosyl)6-beta-d-mannosyl-diacetylchitobiosyl-l-asparagine (protein) [Golgi apparatus]

157. Endomannosidase (m5masnB1-producing), Golgi apparatus
   h2o + glucosyl-(alpha-d-mannosyl)6-beta-d-mannosyl-diacetylchitobiosyl-l-asparagine (protein) => glucose-1,3-mannose oligosaccharide + (alpha-d-mannosyl)5-beta-d-mannosyl-diacetylchitobiosyl-l-asparagine (protein) b1  (Golgi apparatus)
   Genes: 100682532

158. mannosidase II, endoplasmic reticulum (g1m7masnC-producing)
   h2o + (alpha-d-glucosyl)-(alpha-d-mannosyl)8-beta-d-mannosyl-diacetylchitobiosyl-l-asparagine (protein) => glucosyl-(alpha-d-mannosyl)7-beta-d-mannosyl-diacetylchitobiosyl-l-asparagine, isoform c (protein) + d-mannose  (endoplasmic reticulum)

159. g1m7masnC endoplasmic reticulum to Golgi transport
   glucosyl-(alpha-d-mannosyl)7-beta-d-mannosyl-diacetylchitobiosyl-l-asparagine, isoform c (protein) [endoplasmic reticulum] => glucosyl-(alpha-d-mannosyl)7-beta-d-mannosyl-diacetylchitobiosyl-l-asparagine, isoform c (protein) [Golgi apparatus]

160. Endomannosidase (m6masnC-producing), Golgi apparatus
   h2o + glucosyl-(alpha-d-mannosyl)7-beta-d-mannosyl-diacetylchitobiosyl-l-asparagine, isoform c (protein) => glucose-1,3-mannose oligosaccharide + (alpha-d-mannosyl)6-beta-d-mannosyl-diacetylchitobiosyl-l-asparagine (protein) c  (Golgi apparatus)
   Genes: 100682532

161. mannosidase I, endoplasmic reticulum (g1m6masnB1-producing)
   h2o + glucosyl-(alpha-d-mannosyl)7-beta-d-mannosyl-diacetylchitobiosyl-l-asparagine, isoform c (protein) => glucosyl-(alpha-d-mannosyl)6-beta-d-mannosyl-diacetylchitobiosyl-l-asparagine (protein) + d-mannose  (endoplasmic reticulum)
   Genes: 100756512

162. mannosyl-oligosaccharide glucosidase, endoplasmic reticulum
   h2o + (alpha-d-glucosyl)-(alpha-d-mannosyl)8-beta-d-mannosyl-diacetylchitobiosyl-l-asparagine (protein) => d-glucose + (alpha-d-mannosyl)8-beta-d-mannosyl-diacetylchitobiosyl-l-asparagine (protein)  (endoplasmic reticulum)
   Genes: 100752162 and 100753910

163. m8masn transport from ER to Golgi apparatus
   (alpha-d-mannosyl)8-beta-d-mannosyl-diacetylchitobiosyl-l-asparagine (protein) [endoplasmic reticulum] => (alpha-d-mannosyl)8-beta-d-mannosyl-diacetylchitobiosyl-l-asparagine (protein) [Golgi apparatus]

164. mannosyl-oligosaccharide 1,2-alpha-mannosidase, Golgi apparatus
   h2o + (alpha-d-mannosyl)8-beta-d-mannosyl-diacetylchitobiosyl-l-asparagine (protein) => (alpha-d-mannosyl)7-beta-d-mannosyl-diacetylchitobiosyl-l-asparagine, isoform a (protein) + d-mannose  (Golgi apparatus)
   Genes: 100767553 or 100770527 or 100761494

165. mannosyl-oligosaccharide 1,2-alpha-mannosidase, Golgi apparatus
   h2o + (alpha-d-mannosyl)8-beta-d-mannosyl-diacetylchitobiosyl-l-asparagine (protein) => d-mannose + (alpha-d-mannosyl)7-beta-d-mannosyl-diacetylchitobiosyl-l-asparagine, isoform c (protein)  (Golgi apparatus)
   Genes: 100767553 or 100770527 or 100761494

166. mannosyl-oligosaccharide 1,2-alpha-mannosidase, Golgi apparatus
   h2o + (alpha-d-mannosyl)7-beta-d-mannosyl-diacetylchitobiosyl-l-asparagine, isoform c (protein) => (alpha-d-mannosyl)6-beta-d-mannosyl-diacetylchitobiosyl-l-asparagine (protein) c + d-mannose  (Golgi apparatus)
   Genes: 100767553 or 100770527 or 100761494

167. mannosyl-oligosaccharide 1,2-alpha-mannosidase, endoplasmic reticulum
   h2o + (alpha-d-mannosyl)8-beta-d-mannosyl-diacetylchitobiosyl-l-asparagine (protein) => (alpha-d-mannosyl)7-beta-d-mannosyl-diacetylchitobiosyl-l-asparagine, isoform b (protein) + d-mannose  (endoplasmic reticulum)
   Genes: 100756512

168. m7masnB transport from endoplasmic reticulum to Golgi apparatus
   (alpha-d-mannosyl)7-beta-d-mannosyl-diacetylchitobiosyl-l-asparagine, isoform b (protein) [endoplasmic reticulum] => (alpha-d-mannosyl)7-beta-d-mannosyl-diacetylchitobiosyl-l-asparagine, isoform b (protein) [Golgi apparatus]

169. mannosyl-oligosaccharide 1,2-alpha-mannosidase, Golgi apparatus
   h2o + (alpha-d-mannosyl)7-beta-d-mannosyl-diacetylchitobiosyl-l-asparagine, isoform b (protein) => d-mannose + (alpha-d-mannosyl)6-beta-d-mannosyl-diacetylchitobiosyl-l-asparagine (protein) b1  (Golgi apparatus)
   Genes: 100767553 or 100770527 or 100761494

170. mannosyl-oligosaccharide 1,2-alpha-mannosidase, Golgi apparatus
   h2o + (alpha-d-mannosyl)6-beta-d-mannosyl-diacetylchitobiosyl-l-asparagine (protein) b1 => (alpha-d-mannosyl)5-beta-d-mannosyl-diacetylchitobiosyl-l-asparagine (protein) b1 + d-mannose  (Golgi apparatus)
   Genes: 100767553 or 100770527 or 100761494

171. mannosyl-oligosaccharide 1,2-alpha-mannosidase, Golgi apparatus
   h2o + (alpha-d-mannosyl)7-beta-d-mannosyl-diacetylchitobiosyl-l-asparagine, isoform b (protein) => (alpha-d-mannosyl)6-beta-d-mannosyl-diacetylchitobiosyl-l-asparagine (protein) b2 + d-mannose  (Golgi apparatus)
   Genes: 100767553 or 100770527 or 100761494

172. dolichyl-phosphate-mannose-glycolipid alpha-mannosyltransferase (CHO)
   dolichyl phosphate d-mannose + (alpha-d-mannosyl)6-beta-d-mannosyl-diacetylchitobiosyldiphosphodolichol => proton + dolichyl phosphate(2-) + (alpha-d-mannosyl)7-beta-d-mannosyl-diacetylchitobiosyldiphosphodolichol  (endoplasmic reticulum)
   Genes: 100770096

173. dolichyl-phosphate-mannose-glycolipid alpha-mannosyltransferase (CHO)
   dolichyl phosphate d-mannose + (alpha-d-mannosyl)7-beta-d-mannosyl-diacetylchitobiosyldiphosphodolichol => proton + dolichyl phosphate(2-) + (alpha-d-mannosyl)8-beta-d-mannosyl-diacetylchitobiosyldiphosphodolichol  (endoplasmic reticulum)
   Genes: 100755062

174. GAUGE-R06238
   gdp-d-mannose + alpha-d-mannosyl-beta-d-mannosyl-diacylchitobiosyldiphosphodolichol <=> gdp c10h12n5o11p2 + (glcnac)2 (man)3 (pp-dol)1  (cytosol)
   Genes: 100768412

175. GDP-Man:Man3GlcNAc2-PP-dolichol alpha-1,2-mannosyltransferase (EC 2.4.1.131)
   2 gdp-d-mannose + (glcnac)2 (man)3 (pp-dol)1 <=> 2 proton + 2 gdp c10h12n5o11p2 + (glcnac)2 (man)4 (pp-dol)1  (cytosol)
   Genes: 100765573 or 100771009

176. Polyprenol-PP diphosphate phosphatase (CHO)
   2 h2o + Polyprenol diphosphate => 2 proton + 2 phosphate + Polyprenol  (cytosol)

177. dehydrodolichol phosphate phosphatase (CHO)
   nicotinamide adenine dinucleotide + Polyprenol => proton + nicotinamide adenine dinucleotide - reduced + Polyprenal  (cytosol)
   Genes: 113838539

178. Polyprenal reductase (CHO)
   proton + nicotinamide adenine dinucleotide phosphate - reduced + Polyprenal => nicotinamide adenine dinucleotide phosphate + Dolichal  (cytosol)
   Genes: 100770660

179. Dolichal reductase (CHO)
   proton + nicotinamide adenine dinucleotide phosphate - reduced + Dolichal => nicotinamide adenine dinucleotide phosphate + Dolichol  (cytosol)
   Genes: 113838539

180. Ditrans,polycis-polyprenyl diphosphate synthase
   16 isopentenyl diphosphate + farnesyl diphosphate => 16 diphosphate + Polyprenol diphosphate  (cytosol)
   Genes: 100767025 or 100761477

181. decaprenyl-diphosphate synthase, EC 2.5.1.91
   7 isopentenyl diphosphate + farnesyl diphosphate => 7 diphosphate + all trans decaprenyl diphosphate  (cytosol)
   Genes: 100772754 and 100768592

182. farnesyltranstransferase (trans,trans,cis-geranylgeranyl diphosphate-generating), EC 2.5.1.-
   isopentenyl diphosphate + farnesyl diphosphate => diphosphate + trans,trans,cis-geranylgeranyl diphosphate  (cytosol)
   Genes: 100767405

183. (2E, 6E)-Farnesyl Diphosphate Synthase
   diphosphate + trans,trans,cis-geranylgeranyl diphosphate <=> dimethylallyl diphosphate + farnesyl diphosphate  (cytosol)
   Genes: 100767405 or 100754883

184. N-acetylglucosaminylphosphotransferase
   proton + (alpha-d-mannosyl)4-beta-d-mannosyl-diacetylchitobiosyl-l-asparagine (protein) + udp-n-acetyl-alpha-d-glucosamine(2-) => (n-acetyl-d-glucosaminyl-(alpha-d-mannosyl)4-beta-d-mannosyl-diacetylchitobiosyl)-l-asparagine (protein) + ump c9h11n2o9p  (lysosome)
   Genes: 100774953 and 100772246

185. Alpha-N-acetylglucosaminyl phosphodiesterase
   h2o + (n-acetyl-d-glucosaminyl-(alpha-d-mannosyl)4-beta-d-mannosyl-diacetylchitobiosyl)-l-asparagine (protein) => n-acetyl-d-glucosamine + (alpha-d-mannosyl)4-beta-d-mannosyl-diacetylchitobiosyl-l-asparagine (protein)  (lysosome)
   Genes: 100774024